Folate metabolism in Lautropia mirabilis ATCC 51599
Subsystem of AGORA 1.03 Lautropia mirabilis ATCC 51599, a genome-scale metabolic model of Lautropia mirabilis ATCC 51599. It holds 29 reactions and 21 genes.

- chorismate + L-glutamine -> 4-amino-4-deoxychorismate + L-glutamate(1-) in the cytosol. 4-amino-4-deoxychorismate synthase (EC 2.6.1.85), encoded by 887898.3.peg.1744.
- 4-amino-4-deoxychorismate -> 4-Aminobenzoate + H+ + pyruvate in the cytosol. 4-aminobenzoate synthase (EC 4.1.3.38), encoded by 887898.3.peg.1744.
- 2-Amino-4-hydroxy-6-hydroxymethyl-7,8-dihydropteridine + 4-Aminobenzoate -> Dihydropteroate + H2O in the cytosol. dihydropteroate synthase, encoded by g.3587.peg.1605.
- ATP + Dihydropteroate + L-glutamate(1-) -> ADP + 7,8-Dihydrofolate + H+ + phosphate in the cytosol. dihydrofolate synthase (EC 6.3.2.12, 6.3.2.17), encoded by 887898.3.peg.2116.
- 7,8-Dihydrofolate + NADP+ <-> Folate + NADPH in the cytosol. dihydrofolate reductase, encoded by g.3587.peg.239 or g.3587.peg.1671.
- 7,8-Dihydrofolate + H+ + NADPH <-> NADP+ + 5,6,7,8-Tetrahydrofolate in the cytosol. Dihydrofolate Reductase (EC 1.5.1.3), encoded by 887898.3.peg.1413 or 887898.3.peg.2186 or 887898.3.peg.524.
- ATP + 4 L-glutamate(1-) + 5,6,7,8-Tetrahydrofolate -> pentaglutamyl folate (THF) + ADP + 3 H2O + H+ + phosphate in the cytosol. Folylpolyglutamate Synthetase, encoded by 887898.3.peg.2116.
- ATP + L-glutamate(1-) + 5,6,7,8-Tetrahydrofolate -> ADP + H+ + phosphate + Tetrahydrofolyl-[Glu](2) in the cytosol. TetrahydrofolateL-glutamate gamma-ligase (ADP-forming) (EC 6.3.2.17), encoded by g.3587.peg.1340 and g.3587.peg.1340.
- ATP + Formate + 5,6,7,8-Tetrahydrofolate -> 10-Formyltetrahydrofolate + ADP + phosphate in the cytosol. Formate-Tetrahydrofolate Ligase, encoded by g.3587.peg.2263.
- 10-Formyltetrahydrofolate + ATP + 4 L-glutamate(1-) -> 10-formyltetrahydrofolate-[Glu](5) + ADP + 3 H2O + H+ + phosphate in the cytosol. Folylpolyglutamate Synthetase (10Fthf), encoded by g.3587.peg.1340 and g.3587.peg.1340.
- 10-Formyltetrahydrofolate + H2O -> Formate + H+ + 5,6,7,8-Tetrahydrofolate in the cytosol. formyltetrahydrofolate deformylase (EC 3.5.1.10), encoded by g.3587.peg.1976.
- 5-Formiminotetrahydrofolate + L-glutamate(1-) <-> N-Formimidoyl-L-glutamate + H+ + 5,6,7,8-Tetrahydrofolate in the cytosol. Glutamate formiminotransferase (EC 2.1.2.5) @ Glutamate formyltransferase, encoded by g.3587.peg.78.
- Glycine + NAD+ + 5,6,7,8-Tetrahydrofolate -> CO2 + 5,10-Methylenetetrahydrofolate + NADH + Ammonium in the cytosol. Glycine Cleavage System (EC 1.4.4.2, 1.8.1.4, 2.1.2.10), encoded by g.3587.peg.1563.
- 5-Methyltetrahydrofolate + NADP+ <-> 2 H+ + 5,10-Methylenetetrahydrofolate + NADPH in the cytosol. methylenetetrahydrofolate reductase NADPH2, encoded by g.3587.peg.639.
- 5,10-Methylenetetrahydrofolate + NADP+ <-> 5,10-Methenyltetrahydrofolate + NADPH in the cytosol. Methylenetetrahydrofolate Dehydrogenase (NADP) (EC 1.5.1.5), encoded by g.3587.peg.2204 and g.3587.peg.2204.
- 5-formyltetrahydrofolate(2-) + H+ <-> H2O + 5,10-Methenyltetrahydrofolate in the cytosol. aminomethyltransferase, encoded by g.3587.peg.1563.
- H2O + 5,10-Methenyltetrahydrofolate <-> 10-Formyltetrahydrofolate + H+ in the cytosol. Methenyltetrahydrofolate Cyclohydrolase (EC 1.5.1.15, 3.5.4.9), encoded by g.3587.peg.2263 or (g.3587.peg.2204 and g.3587.peg.2204).
- 5,10-Methylenetetrahydrofolate + NAD+ <-> 5,10-Methenyltetrahydrofolate + NADH in the cytosol. Methylenetetrahydrofolate Dehydrogenase (NAD) (EC 1.5.1.15), no gene assigned.
- 5-Methyltetrahydrofolate + NAD+ <-> 2 H+ + 5,10-Methylenetetrahydrofolate + NADH in the cytosol. 5-Methyltetrahydrofolate:NAD+ Oxidoreductase / Ec:1.5.1.20, encoded by g.3587.peg.639.
- 4-Aminobenzoate + 6-hydroxymethyl-dihydropterin pyrophosphate -> Dihydropteroate + Diphosphate in the cytosol. dihydropteroate synthase (EC 2.5.1.15), encoded by 887898.3.peg.2333.
- 2-Amino-4-hydroxy-6-hydroxymethyl-7,8-dihydropteridine diphosphate + 4-Aminobenzoate -> Dihydropteroate + Diphosphate in the cytosol. dihydropteroate synthase (EC 2.5.1.15), encoded by g.3587.peg.1605.
- Dihydroneopterin -> 2-Amino-4-hydroxy-6-hydroxymethyl-7,8-dihydropteridine + glycolaldehyde in the cytosol. dihydroneopterin aldolase, encoded by g.3587.peg.1005.
- 2-Amino-4-hydroxy-6-hydroxymethyl-7,8-dihydropteridine + ATP -> 2-Amino-4-hydroxy-6-hydroxymethyl-7,8-dihydropteridine diphosphate + AMP + H+ in the cytosol. 2-amino-4-hydroxy-6-hydroxymethyldihydropteridine diphosphokinase, encoded by g.3587.peg.1407.
- Dihydroneopterin -> 6-hydroxymethyl dihydropterin + glycolaldehyde in the cytosol. dihydroneopterin aldolase, encoded by 887898.3.peg.2188.
- 6-hydroxymethyl dihydropterin + ATP -> 6-hydroxymethyl-dihydropterin pyrophosphate + AMP + H+ in the cytosol. 6-hydroxymethyl-dihydropterin pyrophosphokinase (EC 2.7.6.3), encoded by 887898.3.peg.2591.
- GTP + H2O -> Formamidopyrimidine nucleoside triphosphate in the cytosol. GTP 7, 8-8, 9-Dihydrolase (EC 3.5.4.16), encoded by g.3587.peg.1960.
- Formamidopyrimidine nucleoside triphosphate + H2O -> 2,5-Diaminopyrimidine nucleoside triphosphate + Formate + H+ in the cytosol. Formamidopyrimidine Nucleoside Triphosphate 7, 8-8, 9-Dihydrolase (EC 3.5.4.16), encoded by g.3587.peg.1960.
- 2,5-Diaminopyrimidine nucleoside triphosphate -> 2,5-Diamino-6-(5-triphosphoryl-3,4-trihydroxy-2-oxopentyl)- amino-4-oxopyrimidine in the cytosol. GTP 7, 8-8, 9-Dihydrolase (EC 3.5.4.16), encoded by g.3587.peg.1960.
- 7,8-dihydroneopterin 3-triphosphate(4-) + H2O -> 2,5-Diamino-6-(5-triphosphoryl-3,4-trihydroxy-2-oxopentyl)- amino-4-oxopyrimidine in the cytosol. 2-Amino-4-Hydroxy-6- (Erythro-1, 2, 3-Trihydroxypropyl) Dihydropteridine Triphosphate 7, 8-8, 9-Dihydrolase (EC 3.5.4.16), encoded by g.3587.peg.1960.

Genes: 887898.3.peg.1744, g.3587.peg.239, g.3587.peg.1671, 887898.3.peg.1413, 887898.3.peg.2186, 887898.3.peg.524, 887898.3.peg.2116, g.3587.peg.1005, 887898.3.peg.2188, g.3587.peg.1605, 887898.3.peg.2333, g.3587.peg.1563, g.3587.peg.1340, g.3587.peg.1976, g.3587.peg.2263, g.3587.peg.78, g.3587.peg.1407, 887898.3.peg.2591, g.3587.peg.639, g.3587.peg.2204, g.3587.peg.1960